Valine, leucine and isoleucine degradation in Bifidobacteriaceae bacterium NR043
Subsystem of 2676753.3 (emmamglass/bacterialvaginosis_interactions), a genome-scale metabolic model of Bifidobacteriaceae bacterium NR043. It holds 4 reactions and 3 genes.
The model file names no subsystems; reactions are grouped by the subsystem or pathway that their identifiers have in BiGG, VMH, KEGG or MetaCyc, so a group may be only a fragment of its pathway.
Identifiers like gva:HMPREF0424_0858 are KEGG genes, often of other species, which seem to stand in for this genome's matching genes.

1. Valine Transaminase (rxn38055_c), EC 2.6.1.42, 2.6.1.6
   2-Oxoglutarate + L-Valine <-> L-Glutamate + 3-Methyl-2-oxobutanoate  (cytosol)
   Genes: gva:HMPREF0424_0858

2. Isoleucine Transaminase (rxn38053_c), EC 2.6.1.42
   L-Isoleucine + 2-Oxoglutarate <-> 3MOP + L-Glutamate  (cytosol)
   Genes: gva:HMPREF0424_0858

3. BRANCHED-CHAINAMINOTRANSFERLEU-RXN (rxn38054_c), EC 2.6.1.42, 2.6.1.6, 2.6.1.67
   L-Leucine + 2-Oxoglutarate <-> 4MOP + L-Glutamate  (cytosol)
   Genes: gva:HMPREF0424_0858

4. Propionyl-Coa Carboxylase (rxn20619_c), EC 6.4.1.3
   ATP + Propionyl-CoA + H2CO3 -> D-methylmalonyl-CoA + ADP + Phosphate + H+  (cytosol)
   Genes: gvh:HMPREF9231_0304 or gva:HMPREF0424_1199

Genes: gva:HMPREF0424_0858, gvh:HMPREF9231_0304, gva:HMPREF0424_1199